Glycerophospholipid metabolism in Enterococcus faecalis str Symbioflor 1 (part 2 of 2)
Subsystem of AGORA2 Enterococcus faecalis str Symbioflor 1, a genome-scale metabolic model of Enterococcus faecalis str Symbioflor 1, version 2.01. It holds 177 reactions and 62 genes.

- 1-isotetradecanoyl-sn-glycerol 3-phosphate (12-methyl-tridecanoyl, iso-C14) + fa1coa,Iso-C14:0 CoA Isotetradecanoyl-CoA → CoA + H+ + 1,2-diisotetradecanoyl-sn-glycerol 3-phosphate (12-methyl-tridecanoyl, iso-C14) in the cytosol. isotetradecanoyl-1-acylglycerol-3-phosphate O-acyltransferase (EC 2.3.1.51), encoded by EFS1_RS11080 or WP_002356461.1. MetaNetX MNXR28673.
- CTP + H+ + 1,2-diisotetradecanoyl-sn-glycerol 3-phosphate (12-methyl-tridecanoyl, iso-C14) → CDP-1,2-diisotetradecanoylglycerol (12-methyl-tridecanoyl, iso-C14) + Diphosphate in the cytosol. isotetradecanoyl-phosphatidate cytidylyltransferase (EC 2.7.7.41), encoded by EFS1_RS10305 or WP_002359680.1. MetaNetX MNXR80503.
- CDP-1,2-diisotetradecanoylglycerol (12-methyl-tridecanoyl, iso-C14) + Glycerol 3-phosphate → CMP + H+ + Phosphatidylglycerophosphate (12-methyltridecanoyl, iso-C14) in the cytosol. isotetradecanoyl-CDPdiacylglycerolsn-glycerol-3-phosphate 3-phosphatidyltransferase (EC 2.7.8.5), encoded by WP_002365382.1 or EFS1_RS13205. MetaNetX MNXR28718.
- H2O + Phosphatidylglycerophosphate (12-methyltridecanoyl, iso-C14) → Phosphatidylglycerol (12-methyltridecanoyl, iso-C14) + phosphate in the cytosol. isotetradecanoyl-Phosphatidylglycerophosphate phosphohydrolase (EC 3.1.3.27), encoded by WP_002355457.1. MetaNetX MNXR28724.
- Glycerol 3-phosphate + H+ + fa3coa,Iso-C15:0 CoA Isopentadecanoyl-CoA → 1-isopentadecanoyl-sn-glycerol 3-phosphate (13-methyl-tetradecanoyl, iso-C15) + CoA in the cytosol. isopentadecanoyl-glycerol-3-phosphate O-acyltransferase (EC 2.3.1.15), encoded by WP_002360243.1 or (EFS1_RS13015 and EFS1_RS07245). MetaNetX MNXR28665.
- 1-isopentadecanoyl-sn-glycerol 3-phosphate (13-methyl-tetradecanoyl, iso-C15) + fa3coa,Iso-C15:0 CoA Isopentadecanoyl-CoA → CoA + H+ + 1,2-diisopentadecanoyl-sn-glycerol 3-phosphate (13-methyl-tetradecanoyl, iso-C15) in the cytosol. isopentadecanoyl-1-acylglycerol-3-phosphate O-acyltransferase (EC 2.3.1.51), encoded by WP_002356461.1 or EFS1_RS11080. MetaNetX MNXR28674.
- CTP + H+ + 1,2-diisopentadecanoyl-sn-glycerol 3-phosphate (13-methyl-tetradecanoyl, iso-C15) → CDP-1,2-diisopentadecanoylglycerol (13-methyl-tetradecanoyl, iso-C15) + Diphosphate in the cytosol. isopentadecanoyl-phosphatidate cytidylyltransferase (EC 2.7.7.41), encoded by WP_002359680.1 or EFS1_RS10305. MetaNetX MNXR80504.
- CDP-1,2-diisopentadecanoylglycerol (13-methyl-tetradecanoyl, iso-C15) + Glycerol 3-phosphate → CMP + H+ + Phosphatidylglycerophosphate (13-methyltetradecanoyl, iso-C15) in the cytosol. isopentadecanoyl-CDPdiacylglycerolsn-glycerol-3-phosphate 3-phosphatidyltransferase (EC 2.7.8.5), encoded by EFS1_RS13205 or WP_002365382.1. MetaNetX MNXR28719.
- H2O + Phosphatidylglycerophosphate (13-methyltetradecanoyl, iso-C15) → Phosphatidylglycerol (13-methyltetradecanoyl, iso-C15) + phosphate in the cytosol. isopentadecanoyl-Phosphatidylglycerophosphate phosphohydrolase (EC 3.1.3.27), encoded by WP_002355457.1. MetaNetX MNXR28725.
- Glycerol 3-phosphate + H+ + fa6coa,Iso-C16:0 CoA Isohexadecanoyl-CoA → 1-isohexadecanoyl-sn-glycerol 3-phosphate (14-methyl-pentadecanoyl, iso-C16) + CoA in the cytosol. isohexadecanoyl-glycerol-3-phosphate O-acyltransferase (EC 2.3.1.15), encoded by WP_002360243.1 or (EFS1_RS13015 and EFS1_RS07245). MetaNetX MNXR28667.
- 1-isohexadecanoyl-sn-glycerol 3-phosphate (14-methyl-pentadecanoyl, iso-C16) + fa6coa,Iso-C16:0 CoA Isohexadecanoyl-CoA → CoA + H+ + 1,2-diisohexadecanoyl-sn-glycerol 3-phosphate (14-methyl-pentadecanoyl, iso-C16) in the cytosol. isohexadecanoyl-1-acylglycerol-3-phosphate O-acyltransferase (EC 2.3.1.51), encoded by WP_002356461.1 or EFS1_RS11080. MetaNetX MNXR28676.
- CTP + H+ + 1,2-diisohexadecanoyl-sn-glycerol 3-phosphate (14-methyl-pentadecanoyl, iso-C16) → CDP-1,2-diisohexadecanoylglycerol (14-methyl-pentadecanoyl, iso-C16) + Diphosphate in the cytosol. isohexadecanoyl-phosphatidate cytidylyltransferase (EC 2.7.7.41), encoded by WP_002359680.1 or EFS1_RS10305. MetaNetX MNXR80506.
- CDP-1,2-diisohexadecanoylglycerol (14-methyl-pentadecanoyl, iso-C16) + Glycerol 3-phosphate → CMP + H+ + Phosphatidylglycerophosphate (14-methylpentadecanoyl, iso-C16) in the cytosol. isohexadecanoyl-CDPdiacylglycerolsn-glycerol-3-phosphate 3-phosphatidyltransferase (EC 2.7.8.5), encoded by EFS1_RS13205 or WP_002365382.1. MetaNetX MNXR28721.
- H2O + Phosphatidylglycerophosphate (14-methylpentadecanoyl, iso-C16) → Phosphatidylglycerol (14-methylpentadecanoyl, iso-C16) + phosphate in the cytosol. isohexadecanoyl-Phosphatidylglycerophosphate phosphohydrolase (EC 3.1.3.27), encoded by WP_002355457.1. MetaNetX MNXR28727.
- Glycerol 3-phosphate + fa11coa, Iso-C17:0 CoA Isoheptadecanoyl-CoA → 1-isoheptadecanoyl-sn-glycerol 3-phosphate (15-methyl-hexadecanoyl, iso-C17) + CoA in the cytosol. isoheptadecanoyl-glycerol-3-phosphate O-acyltransferase (EC 2.3.1.15), encoded by WP_002360243.1 or (EFS1_RS07245 and EFS1_RS13015). MetaNetX MNXR28662.
- 1-isoheptadecanoyl-sn-glycerol 3-phosphate (15-methyl-hexadecanoyl, iso-C17) + fa11coa, Iso-C17:0 CoA Isoheptadecanoyl-CoA → CoA + 1,2-diisoheptadecanoyl-sn-glycerol 3-phosphate (15-methyl-hexadecanoyl, iso-C17) in the cytosol. isoheptadecanoyl-1-acylglycerol-3-phosphate O-acyltransferase (EC 2.3.1.51), encoded by EFS1_RS11080 or WP_002356461.1. MetaNetX MNXR28672.
- CTP + H+ + 1,2-diisoheptadecanoyl-sn-glycerol 3-phosphate (15-methyl-hexadecanoyl, iso-C17) → CDP-1,2-diisoheptadecanoylglycerol (15-methyl-hexadecanoyl, iso-C17) + Diphosphate in the cytosol. isoheptadecanoyl-phosphatidate cytidylyltransferase (EC 2.7.7.41), encoded by WP_002359680.1 or EFS1_RS10305. MetaNetX MNXR80501.
- CDP-1,2-diisoheptadecanoylglycerol (15-methyl-hexadecanoyl, iso-C17) + Glycerol 3-phosphate → CMP + H+ + Phosphatidylglycerophosphate (15-methyl-hexadecanoyl, iso-C17) in the cytosol. isoheptadecanoyl-CDPdiacylglycerolsn-glycerol-3-phosphate 3-phosphatidyltransferase (EC 2.7.8.5), encoded by WP_002365382.1 or EFS1_RS13205. MetaNetX MNXR28716.
- H2O + Phosphatidylglycerophosphate (15-methyl-hexadecanoyl, iso-C17) → Phosphatidylglycerol (15-methyl-hexadecanoyl, iso-C17) + phosphate in the cytosol. isoheptadecanoyl-Phosphatidylglycerophosphate phosphohydrolase (EC 3.1.3.27), encoded by WP_002355457.1. MetaNetX MNXR28722.
- CDP-1,2-diisoheptadecanoylglycerol (15-methyl-hexadecanoyl, iso-C17) + L-serine → CMP + H+ + Phosphatidylserine (15-methyl-hexadecanoyl, iso-C17) in the cytosol. isoheptadecanoyl-CDPdiacylglycerol-serine O-phosphatidyltransferase (EC 2.7.8.8), no gene assigned. MetaNetX MNXR28683.
- H+ + Phosphatidylserine (15-methyl-hexadecanoyl, iso-C17) → CO2 + Phosphatidylethanolamine (15-methyl-hexadecanoyl, iso-C17) in the cytosol. isoheptadecanoyl-phosphatidylserine decarboxylase (EC 4.1.1.65), no gene assigned. MetaNetX MNXR28689.
- H2O + 1,2-diisoheptadecanoyl-sn-glycerol 3-phosphate (15-methyl-hexadecanoyl, iso-C17) → 1,2-Diisoheptadecanoyl-sn-glycerol + phosphate in the cytosol. isoheptadecanoyl-phosphatidic acid phosphatase (EC 3.1.3.4), no gene assigned. MetaNetX MNXR28695.
- 1,2-Diisoheptadecanoyl-sn-glycerol + ATP → ADP + H+ + 1,2-diisoheptadecanoyl-sn-glycerol 3-phosphate (15-methyl-hexadecanoyl, iso-C17) in the cytosol. isoheptadecanoyl-Diacylglycerol kinase (EC 2.7.1.107), encoded by WP_002356519.1 or WP_002356498.1 or WP_002389614.1 or WP_002355572.1 or EFS1_RS09945. MetaNetX MNXR28710.
- CTP + Glycerol 3-phosphate + H+ → CDPglycerol + Diphosphate in the cytosol. glycerol-3-phosphate cytidylyltransferase (EC 2.7.7.39), no gene assigned. MetaNetX MNXR99874.
- Glycerol 3-phosphate + NAD+ ⇌ Dihydroxyacetone phosphate + H+ + NADH in the cytosol. Glycerol-3-Phosphate Dehydrogenase (NAD) (EC 1.1.1.94), encoded by EFS1_RS08045 or EFS1_RS08045. MetaNetX MNXR2438.
- Dihydroxyacetone phosphate + H2O → glycerone + phosphate in the cytosol. Alkaline Phosphatase (EC 3.1.3.1), encoded by WP_002365280.1 or EFS1_RS12355. MetaNetX MNXR662.
- Glycerol 3-phosphate + NADP+ → Dihydroxyacetone phosphate + H+ + NADPH in the cytosol. glycerol-3-phosphate dehydrogenase (NADP) (EC 1.1.1.94), encoded by EFS1_RS08045 or EFS1_RS08045. Rhea 11099; KEGG R00844; MetaNetX MNXR99877.
- Glycerol 3-phosphate + O2 → Dihydroxyacetone phosphate + Hydrogen peroxide in the cytosol. glycerol 3 phosphate oxidase (EC 1.1.3.21), encoded by EFS1_RS08510 or WP_002365802.1. MetaNetX MNXR14674.
- N-Acyl-L-amino acid + H2O ⇌ R total + H+ + L-2-Amino acid in the cytosol. N-Acyl-L-amino-acid amidohydrolase, encoded by WP_002367472.1.
- Acetyl-CoA + H2O + 2,3,4,5-Tetrahydrodipicolinate ⇌ N Acetyl L 2 amino 6 oxopimelate + CoA in the cytosol. apolipoprotein N acyl transferase (EC 2.3.1.-), encoded by 1261557.3.1461.peg. MetaNetX MNXR7835.
- CTP + D-Fructose 6-phosphate ⇌ CDP + D-Fructose 1,6-bisphosphate + H+ in the cytosol. CTP:D-fructose-6-phosphate 1-phosphotransferase, encoded by EFS1_RS03045.
- 1,2-Diacyl-sn-glycerol (didodecanoyl, n-C12:0) + ATP → ADP + H+ + 1,2-didodecanoyl-sn-glycerol 3-phosphate in the cytosol. diacylglycerol kinase (n-C12:0) (EC 2.7.1.107), encoded by WP_002356498.1 or WP_002356519.1 or WP_002389614.1 or EFS1_RS09945 or WP_002355572.1. MetaNetX MNXR94179.
- 1,2-Diacyl-sn-glycerol (ditetradecanoyl, n-C14:0) + ATP → ADP + H+ + 1,2-ditetradecanoyl-sn-glycerol 3-phosphate in the cytosol. diacylglycerol kinase (n-C14:0) (EC 2.7.1.107), encoded by WP_002356519.1 or WP_002356498.1 or WP_002355572.1 or EFS1_RS09945 or WP_002389614.1. MetaNetX MNXR94180.
- 1,2-Diacyl-sn-glycerol (ditetradec-7-enoyl, n-C14:1) + ATP → ADP + H+ + 1,2-ditetradec-7-enoyl-sn-glycerol 3-phosphate in the cytosol. diacylglycerol kinase (n-C14:1) (EC 2.7.1.107), encoded by WP_002356498.1 or WP_002356519.1 or WP_002389614.1 or EFS1_RS09945 or WP_002355572.1. MetaNetX MNXR94181.
- 1,2-Diacyl-sn-glycerol (dihexadecanoyl, n-C16:0) + ATP → ADP + H+ + 1,2-dihexadecanoyl-sn-glycerol 3-phosphate in the cytosol. diacylglycerol kinase (n-C16:0) (EC 2.7.1.107), encoded by WP_002356498.1 or WP_002356519.1 or EFS1_RS09945 or WP_002355572.1 or WP_002389614.1. MetaNetX MNXR82117.
- 1,2-Diacyl-sn-glycerol (dihexadec-9-enoyl, n-C16:1) + ATP → ADP + H+ + 1,2-dihexadec-9-enoyl-sn-glycerol 3-phosphate in the cytosol. diacylglycerol kinase (n-C16:1) (EC 2.7.1.107), encoded by WP_002355572.1 or EFS1_RS09945 or WP_002389614.1 or WP_002356519.1 or WP_002356498.1. MetaNetX MNXR94182.
- 1,2-Diacyl-sn-glycerol (dioctadec-11-enoyl, n-C18:1) + ATP → ADP + H+ + 1,2-dioctadec-11-enoyl-sn-glycerol 3-phosphate in the cytosol. diacylglycerol kinase (n-C18:1) (EC 2.7.1.107), encoded by WP_002355572.1 or EFS1_RS09945 or WP_002389614.1 or WP_002356519.1 or WP_002356498.1. MetaNetX MNXR94184.
- (2-Aminoethyl)phosphonate + CTP + H+ → CMP-2-aminoethylphosphonate + Diphosphate in the cytosol. Ethanolamine-Phosphate Cytidylyltransferase (EC 2.7.7.14), encoded by EFS1_RS11675.
- sn-Glycero-3-phosphocholine + H2O → Choline + Glycerol 3-phosphate + H+ in the cytosol. Glycerophosphodiester Phosphodiesterase (Glycerophosphocholine) (EC 3.1.4.2, 3.1.4.46), encoded by WP_002388816.1 or WP_002389177.1 or EFS1_RS09080 or WP_002365788.1 or EFS1_RS03220 or EFS1_RS08405. Rhea 16064; KEGG R01030; MetaNetX MNXR100410.
- Choline + NADP+ ⇌ betaine aldehyde + H+ + NADPH in the cytosol. Choline dehydrogenase (NADP), encoded by EFS1_RS03750 or EFS1_RS07215 or WP_002363992.1 or WP_015212143.1 or WP_002354901.1.
- ATP + Choline → ADP + choline phosphate(1-) + H+ in the cytosol. Choline Kinase (EC 2.7.1.32), encoded by EFS1_RS03770 or WP_002355780.1. Rhea 12840; KEGG R01021; MetaNetX MNXR96702.
- 1,2-Dianteisopentadecanoyl-sn-glycerol + ATP → ADP + H+ + 1,2-dianteisopentadecanoyl-sn-glycerol 3-phosphate (12-methyl-tetradecanoyl, anteiso-C15) in the cytosol. anteisopentadecanoyl-Diacylglycerol kinase (EC 2.7.1.107), encoded by WP_002356498.1 or WP_002356519.1 or WP_002389614.1 or EFS1_RS09945 or WP_002355572.1. MetaNetX MNXR28714.
- 1,2-Diisohexadecanoyl-sn-glycerol + ATP → ADP + H+ + 1,2-diisohexadecanoyl-sn-glycerol 3-phosphate (14-methyl-pentadecanoyl, iso-C16) in the cytosol. isohexadecanoyl-Diacylglycerol kinase (EC 2.7.1.107), encoded by WP_002389614.1 or WP_002355572.1 or EFS1_RS09945 or WP_002356519.1 or WP_002356498.1. MetaNetX MNXR28715.
- 1,2-Diisopentadecanoyl-sn-glycerol + ATP → ADP + H+ + 1,2-diisopentadecanoyl-sn-glycerol 3-phosphate (13-methyl-tetradecanoyl, iso-C15) in the cytosol. isopentadecanoyl-Diacylglycerol kinase (EC 2.7.1.107), encoded by WP_002389614.1 or EFS1_RS09945 or WP_002355572.1 or WP_002356498.1 or WP_002356519.1. MetaNetX MNXR28713.
- 1,2-Diisotetradecanoyl-sn-glycerol + ATP → ADP + H+ + 1,2-diisotetradecanoyl-sn-glycerol 3-phosphate (12-methyl-tridecanoyl, iso-C14) in the cytosol. isotetradecanoyl-Diacylglycerol kinase (EC 2.7.1.107), encoded by WP_002356498.1 or WP_002356519.1 or WP_002389614.1 or EFS1_RS09945 or WP_002355572.1. MetaNetX MNXR28712.
- 2-Acyl-Sn-Glycero-3-Phosphocholine ⇌ lysophosphatidylcholine in the cytosol. Lysolecithin 2,3-acylmutase, encoded by EFS1_RS09035 or WP_002356936.1 or EFS1_RS02740 or EFS1_RS10010.
- 1-Acyl-sn-glycero-3-phosphoethanolamine (n-C12:0) + H2O → laurate + sn-Glycero-3-phosphoethanolamine + H+ in the cytosol. Lysophospholipase L1 (2-acylglycerophosphoethanolamine, n-C12:0) (EC 3.1.1.5), encoded by EFS1_RS02260 or WP_002389382.1 or EFS1_RS00480. MetaNetX MNXR94194.
- sn-Glycero-3-phosphoethanolamine + H2O → Ethanolamine + Glycerol 3-phosphate + H+ in the cytosol. Glycerophosphodiester phosphodiesterase (Glycerophosphoethanolamine) (EC 3.1.4.46), encoded by EFS1_RS03220 or EFS1_RS08405 or EFS1_RS09080 or WP_002389177.1 or WP_002388816.1 or WP_002365788.1. MetaNetX MNXR2803.
- 1-Acyl-sn-glycero-3-phosphoethanolamine (n-C14:0) + H2O → sn-Glycero-3-phosphoethanolamine + H+ + tetradecanoate (n-C14:0) in the cytosol. Lysophospholipase L1 (2-acylglycerophosphoethanolamine, n-C14:0) (EC 3.1.1.5), encoded by EFS1_RS02260 or EFS1_RS00480 or WP_002389382.1. MetaNetX MNXR3277.
- 1-Acyl-sn-glycero-3-phosphoethanolamine (n-C14:1) + H2O → sn-Glycero-3-phosphoethanolamine + H+ + tetradecenoate (n-C14:1) in the cytosol. Lysophospholipase L1 (2-acylglycerophosphoethanolamine, n-C14:1) (EC 3.1.1.5), encoded by EFS1_RS02260 or EFS1_RS00480 or WP_002389382.1. MetaNetX MNXR94195.
- 1-Acyl-sn-glycero-3-phosphoethanolamine (n-C16:0) + H2O → sn-Glycero-3-phosphoethanolamine + H+ + Hexadecanoate (n-C16:0) in the cytosol. Lysophospholipase L1 (2-acylglycerophosphoethanolamine, n-C16:0) (EC 3.1.1.5), encoded by EFS1_RS02260 or EFS1_RS00480 or WP_002389382.1. MetaNetX MNXR3279.
- 1-Acyl-sn-glycero-3-phosphoethanolamine (n-C16:1) + H2O → sn-Glycero-3-phosphoethanolamine + H+ + Hexadecenoate (n-C16:1) in the cytosol. Lysophospholipase L1 (2-acylglycerophosphoethanolamine, n-C16:1) (EC 3.1.1.5), encoded by EFS1_RS02260 or EFS1_RS00480 or WP_002389382.1. MetaNetX MNXR94196.
- 1-Acyl-sn-glycero-3-phosphoethanolamine (n-C18:0) + H2O → sn-Glycero-3-phosphoethanolamine + H+ + octadecanoate (n-C18:0) in the cytosol. Lysophospholipase L1 (2-acylglycerophosphoethanolamine, n-C18:0) (EC 3.1.1.5), encoded by EFS1_RS00480 or WP_002389382.1 or EFS1_RS02260. MetaNetX MNXR80382.
- 1-Acyl-sn-glycero-3-phosphoethanolamine (n-C18:1) + H2O → sn-Glycero-3-phosphoethanolamine + H+ + octadecenoate (n-C18:1) in the cytosol. Lysophospholipase L1 (2-acylglycerophosphoethanolamine, n-C18:1) (EC 3.1.1.5), encoded by WP_002389382.1 or EFS1_RS00480 or EFS1_RS02260. MetaNetX MNXR80383.
- 1-Acyl-sn-glycero-3-phosphoglycerol (n-C12:0) + H2O → laurate + Glycerophosphoglycerol + H+ in the cytosol. Lysophospholipase L1 (2-acylglycerophosphoglycerol, n-C12:0) (EC 3.1.1.5), encoded by EFS1_RS02260 or WP_002389382.1 or EFS1_RS00480. MetaNetX MNXR94197.
- Glycerophosphoglycerol + H2O → Glycerol 3-phosphate + Glycerol + H+ in the cytosol. Glycerophosphodiester phosphodiesterase (Glycerophosphoglycerol) (EC 3.1.4.46), encoded by WP_002388816.1 or WP_002389177.1 or EFS1_RS09080 or WP_002365788.1 or EFS1_RS03220 or EFS1_RS08405. MetaNetX MNXR69183.
- 1-Acyl-sn-glycero-3-phosphoglycerol (n-C14:0) + H2O → Glycerophosphoglycerol + H+ + tetradecanoate (n-C14:0) in the cytosol. Lysophospholipase L1 (2-acylglycerophosphoglycerol, n-C14:0) (EC 3.1.1.5), encoded by EFS1_RS02260 or EFS1_RS00480 or WP_002389382.1. MetaNetX MNXR94198.
- 1-Acyl-sn-glycero-3-phosphoglycerol (n-C14:1) + H2O → Glycerophosphoglycerol + H+ + tetradecenoate (n-C14:1) in the cytosol. Lysophospholipase L1 (2-acylglycerophosphoglycerol, n-C14:1) (EC 3.1.1.5), encoded by WP_002389382.1 or EFS1_RS00480 or EFS1_RS02260. MetaNetX MNXR94199.
- 1-Acyl-sn-glycero-3-phosphoglycerol (n-C16:0) + H2O → Glycerophosphoglycerol + H+ + Hexadecanoate (n-C16:0) in the cytosol. Lysophospholipase L1 (2-acylglycerophosphoglycerol, n-C16:0) (EC 3.1.1.5), encoded by EFS1_RS00480 or WP_002389382.1 or EFS1_RS02260. MetaNetX MNXR94200.
- 1-Acyl-sn-glycero-3-phosphoglycerol (n-C16:1) + H2O → Glycerophosphoglycerol + H+ + Hexadecenoate (n-C16:1) in the cytosol. Lysophospholipase L1 (2-acylglycerophosphoglycerol, n-C16:1) (EC 3.1.1.5), encoded by EFS1_RS02260 or EFS1_RS00480 or WP_002389382.1. MetaNetX MNXR94201.
- 1-Acyl-sn-glycero-3-phosphoglycerol (n-C18:0) + H2O → Glycerophosphoglycerol + H+ + octadecanoate (n-C18:0) in the cytosol. Lysophospholipase L1 (2-acylglycerophosphoglycerol, n-C18:0) (EC 3.1.1.5), encoded by WP_002389382.1 or EFS1_RS00480 or EFS1_RS02260. MetaNetX MNXR94202.
- 1-Acyl-sn-glycero-3-phosphoglycerol (n-C18:1) + H2O → Glycerophosphoglycerol + H+ + octadecenoate (n-C18:1) in the cytosol. Lysophospholipase L1 (2-acylglycerophosphoglycerol, n-C18:1) (EC 3.1.1.5), encoded by EFS1_RS00480 or WP_002389382.1 or EFS1_RS02260. MetaNetX MNXR69346.
- 2-dodecanoyl-sn-glycerol 3-phosphate + H2O → laurate + Glycerol 3-phosphate + 2 H+ in the cytosol. Lysophospholipase L2 (2-acylglycerophosphotidate, n-C12:0) (EC 3.1.1.5), encoded by WP_002389382.1 or EFS1_RS00480 or EFS1_RS02260. MetaNetX MNXR69347.
- 2-tetradecanoyl-sn-glycerol 3-phosphate + H2O → Glycerol 3-phosphate + 2 H+ + tetradecanoate (n-C14:0) in the cytosol. Lysophospholipase L2 (2-acylglycerophosphotidate, n-C14:0) (EC 3.1.1.5), encoded by EFS1_RS02260 or WP_002389382.1 or EFS1_RS00480. MetaNetX MNXR69348.
- 2-tetradec-7-enoyl-sn-glycerol 3-phosphate + H2O → Glycerol 3-phosphate + 2 H+ + tetradecenoate (n-C14:1) in the cytosol. Lysophospholipase L2 (2-acylglycerophosphotidate, n-C14:1) (EC 3.1.1.5), encoded by EFS1_RS02260 or EFS1_RS00480 or WP_002389382.1. MetaNetX MNXR69349.
- 2-hexadecanoyl-sn-glycerol 3-phosphate + H2O → Glycerol 3-phosphate + 2 H+ + Hexadecanoate (n-C16:0) in the cytosol. Lysophospholipase L2 (2-acylglycerophosphotidate, n-C16:0) (EC 3.1.1.5), encoded by EFS1_RS02260 or WP_002389382.1 or EFS1_RS00480. MetaNetX MNXR83224.
- 2-hexadec-9-enoyl-sn-glycerol 3-phosphate + H2O → Glycerol 3-phosphate + 2 H+ + Hexadecenoate (n-C16:1) in the cytosol. Lysophospholipase L2 (2-acylglycerophosphotidate, n-C16:1) (EC 3.1.1.5), encoded by EFS1_RS00480 or WP_002389382.1 or EFS1_RS02260. MetaNetX MNXR80385.
- 2-octadecanoyl-sn-glycerol 3-phosphate + H2O → Glycerol 3-phosphate + 2 H+ + octadecanoate (n-C18:0) in the cytosol. Lysophospholipase L2 (2-acylglycerophosphotidate, n-C18:0) (EC 3.1.1.5), encoded by EFS1_RS02260 or EFS1_RS00480 or WP_002389382.1. MetaNetX MNXR83225.
- 2-octadec-11-enoyl-sn-glycerol 3-phosphate + H2O → Glycerol 3-phosphate + 2 H+ + octadecenoate (n-C18:1) in the cytosol. Lysophospholipase L2 (2-acylglycerophosphotidate, n-C18:1) (EC 3.1.1.5), encoded by EFS1_RS02260 or EFS1_RS00480 or WP_002389382.1. MetaNetX MNXR69352.
- 2-Acyl-sn-glycero-3-phosphoethanolamine (n-C12:0) + H2O → laurate + sn-Glycero-3-phosphoethanolamine + H+ in the cytosol. Lysophospholipase L2 (2-acylglycerophosphoethanolamine, n-C12:0) (EC 3.1.1.5), encoded by EFS1_RS00480 or WP_002389382.1 or EFS1_RS02260. MetaNetX MNXR94217.
- 2-Acyl-sn-glycero-3-phosphoethanolamine (n-C14:0) + H2O → sn-Glycero-3-phosphoethanolamine + H+ + tetradecanoate (n-C14:0) in the cytosol. Lysophospholipase L2 (2-acylglycerophosphoethanolamine, n-C14:0) (EC 3.1.1.5), encoded by EFS1_RS02260 or WP_002389382.1 or EFS1_RS00480. MetaNetX MNXR3312.
- 2-Acyl-sn-glycero-3-phosphoethanolamine (n-C14:1) + H2O → sn-Glycero-3-phosphoethanolamine + H+ + tetradecenoate (n-C14:1) in the cytosol. Lysophospholipase L2 (2-acylglycerophosphoethanolamine, n-C14:1) (EC 3.1.1.5), encoded by EFS1_RS02260 or WP_002389382.1 or EFS1_RS00480. MetaNetX MNXR94218.
- 2-Acyl-sn-glycero-3-phosphoethanolamine (n-C16:0) + H2O → sn-Glycero-3-phosphoethanolamine + H+ + Hexadecanoate (n-C16:0) in the cytosol. Lysophospholipase L2 (2-acylglycerophosphoethanolamine, n-C16:0) (EC 3.1.1.5), encoded by WP_002389382.1 or EFS1_RS00480 or EFS1_RS02260. MetaNetX MNXR69370.
- 2-Acyl-sn-glycero-3-phosphoethanolamine (n-C16:1) + H2O → sn-Glycero-3-phosphoethanolamine + H+ + Hexadecenoate (n-C16:1) in the cytosol. Lysophospholipase L2 (2-acylglycerophosphoethanolamine, n-C16:1) (EC 3.1.1.5), encoded by EFS1_RS00480 or WP_002389382.1 or EFS1_RS02260. MetaNetX MNXR94219.
- 2-Acyl-sn-glycero-3-phosphoethanolamine (n-C18:0) + H2O → sn-Glycero-3-phosphoethanolamine + H+ + octadecanoate (n-C18:0) in the cytosol. Lysophospholipase L2 (2-acylglycerophosphoethanolamine, n-C18:0) (EC 3.1.1.5), encoded by EFS1_RS00480 or WP_002389382.1 or EFS1_RS02260. MetaNetX MNXR69371.
- 2-Acyl-sn-glycero-3-phosphoethanolamine (n-C18:1) + H2O → sn-Glycero-3-phosphoethanolamine + H+ + octadecenoate (n-C18:1) in the cytosol. Lysophospholipase L2 (2-acylglycerophosphoethanolamine, n-C18:1) (EC 3.1.1.5), encoded by WP_002389382.1 or EFS1_RS00480 or EFS1_RS02260. MetaNetX MNXR94220.
- 2-Acyl-sn-glycero-3-phosphoglycerol (n-C12:0) + H2O → laurate + Glycerophosphoglycerol + H+ in the cytosol. Lysophospholipase L2 (2-acylglycerophosphoglycerol, n-C12:0) (EC 3.1.1.5), encoded by EFS1_RS02260 or EFS1_RS00480 or WP_002389382.1. MetaNetX MNXR94221.
- 2-Acyl-sn-glycero-3-phosphoglycerol (n-C14:0) + H2O → Glycerophosphoglycerol + H+ + tetradecanoate (n-C14:0) in the cytosol. Lysophospholipase L2 (2-acylglycerophosphoglycerol, n-C14:0) (EC 3.1.1.5), encoded by EFS1_RS02260 or EFS1_RS00480 or WP_002389382.1. MetaNetX MNXR94222.
- 2-Acyl-sn-glycero-3-phosphoglycerol (n-C14:1) + H2O → Glycerophosphoglycerol + H+ + tetradecenoate (n-C14:1) in the cytosol. Lysophospholipase L2 (2-acylglycerophosphoglycerol, n-C14:1) (EC 3.1.1.5), encoded by EFS1_RS00480 or WP_002389382.1 or EFS1_RS02260. MetaNetX MNXR94223.
- 2-Acyl-sn-glycero-3-phosphoglycerol (n-C16:0) + H2O → Glycerophosphoglycerol + H+ + Hexadecanoate (n-C16:0) in the cytosol. Lysophospholipase L2 (2-acylglycerophosphoglycerol, n-C16:0) (EC 3.1.1.5), encoded by EFS1_RS00480 or WP_002389382.1 or EFS1_RS02260. MetaNetX MNXR94224.
- 2-Acyl-sn-glycero-3-phosphoglycerol (n-C16:1) + H2O → Glycerophosphoglycerol + H+ + Hexadecenoate (n-C16:1) in the cytosol. Lysophospholipase L2 (2-acylglycerophosphoglycerol, n-C16:1) (EC 3.1.1.5), encoded by WP_002389382.1 or EFS1_RS00480 or EFS1_RS02260. MetaNetX MNXR94225.
- 2-Acyl-sn-glycero-3-phosphoglycerol (n-C18:0) + H2O → Glycerophosphoglycerol + H+ + octadecanoate (n-C18:0) in the cytosol. Lysophospholipase L2 (2-acylglycerophosphoglycerol, n-C18:0) (EC 3.1.1.5), encoded by EFS1_RS02260 or EFS1_RS00480 or WP_002389382.1. MetaNetX MNXR94226.
- 2-Acyl-sn-glycero-3-phosphoglycerol (n-C18:1) + H2O → Glycerophosphoglycerol + H+ + octadecenoate (n-C18:1) in the cytosol. Lysophospholipase L2 (2-acylglycerophosphoglycerol, n-C18:1) (EC 3.1.1.5), encoded by EFS1_RS02260 or WP_002389382.1 or EFS1_RS00480. MetaNetX MNXR94227.
- N-methylethanolaminium phosphate(1-) + CTP + H+ ⇌ CDP-N-methylethanolamine + Diphosphate in the cytosol. CTP:N-methylethanolamine-phosphate cytidylyltransferase, encoded by EFS1_RS09120 or WP_015212212.1 or WP_002366946.1.
- H2O + Serine phosphoethanolamine ⇌ O-phosphonatoethanaminium(1-) + H+ + L-serine in the cytosol. Serine-phosphoethanolamine ethanolaminephosphohydrolase, encoded by EFS1_RS07060.
- CTP + O-phosphonatoethanaminium(1-) + H+ → CDP-ethanolamine(1-) + Diphosphate in the cytosol. Phosphoethanolamine Cytidyltransferase (EC 2.7.7.14), encoded by EFS1_RS11675. Rhea 24595; KEGG R02038; MetaNetX MNXR102498.
- 1-alkyl 2-acylglycerol + CDP-ethanolamine(1-) + H+ → 1-alkyl 2-acylglycerol 3-phosphoethanolamine + CMP + H2O in the cytosol. Alkyl Acylglycerol Phosphoethanolamine Transferase, encoded by EFS1_RS04245 or WP_002355894.1.